AGORA2 Escherichia coli KTE70: Folate metabolism
Organism: Escherichia coli KTE70
29 reactions and 32 genes.

- chorismate + L-glutamine -> 4-amino-4-deoxychorismate + L-glutamate in the cytosol. 4-amino-4-deoxychorismate synthase (EC 2.6.1.85), encoded by 1182677.3.2037_22.peg or 1182677.3.4243_21.peg.
- 4-amino-4-deoxychorismate -> 4-Aminobenzoate + H+ + Pyruvate in the cytosol. 4-aminobenzoate synthase (EC 4.1.3.38), encoded by 1182677.3.2625.peg.
- 2-Amino-4-hydroxy-6-hydroxymethyl-7,8-dihydropteridine + 4-Aminobenzoate -> Dihydropteroate + H2O in the cytosol. dihydropteroate synthase (EC 2.5.1.15), encoded by (WP_000764731.1 or A1UC_RS10950) or WP_000445216.1.
- ATP + Dihydropteroate + L-glutamate -> ADP + 7,8-Dihydrofolate + H+ + phosphate in the cytosol. dihydrofolate synthase (EC 6.3.2.12), encoded by 1182677.3.3052_11_19.peg.
- 7,8-Dihydrofolate + NADP+ <-> Folate + NADPH in the cytosol. dihydrofolate reductase (EC 1.5.1.3), encoded by A1UC_RS03210 or (WP_000624375.1 or A1UC_RS24500).
- 7,8-Dihydrofolate + H+ + NADPH <-> NADP+ + 5,6,7,8-Tetrahydrofolate in the cytosol. Dihydrofolate Reductase (EC 1.5.1.3), encoded by 1182677.3.183_12.peg.
- 5-formyltetrahydrofolate(2-) + L-glutamate <-> H+ + N-Formyl-L-glutamate + 5,6,7,8-Tetrahydrofolate in the cytosol. 5-Formyltetrahydrofolate:L-glutamate N-formiminotransferase, encoded by A1UC_RS10395 or WP_000004454.1.
- ATP + L-glutamate + 5,6,7,8-Tetrahydrofolate -> ADP + H+ + phosphate + Tetrahydrofolyl-[Glu](2) in the cytosol. TetrahydrofolateL-glutamate gamma-ligase (ADP-forming) (EC 6.3.2.17), encoded by 1182677.3.3052_11_19.peg.
- 5-Formiminotetrahydrofolate + L-glutamate <-> N-Formimidoyl-L-glutamate + H+ + 5,6,7,8-Tetrahydrofolate in the cytosol. Glutamate formiminotransferase (EC 2.1.2.5) @ Glutamate formyltransferase, encoded by WP_000004454.1 or A1UC_RS10395.
- Glycine + NAD+ + 5,6,7,8-Tetrahydrofolate -> CO2 + 5,10-Methylenetetrahydrofolate + NADH + Ammonium in the cytosol. Glycine Cleavage System (EC 2.1.2.10), encoded by WP_001028626.1 or A1UC_RS14670.
- 5-Methyltetrahydrofolate + NADP+ <-> 2 H+ + 5,10-Methylenetetrahydrofolate + NADPH in the cytosol. methylenetetrahydrofolate reductase NADPH2 (EC 1.5.1.20), encoded by A1UC_RS06925 or WP_000007512.1.
- 5,10-Methylenetetrahydrofolate + NADP+ <-> 5,10-Methenyltetrahydrofolate + NADPH in the cytosol. Methylenetetrahydrofolate Dehydrogenase (NADP) (EC 1.5.1.5), encoded by A1UC_RS22125 and A1UC_RS22125.
- 5-formyltetrahydrofolate(2-) + H+ <-> H2O + 5,10-Methenyltetrahydrofolate in the cytosol. aminomethyltransferase, encoded by WP_001028626.1 or A1UC_RS14670.
- H2O + 5,10-Methenyltetrahydrofolate <-> 10-Formyltetrahydrofolate + H+ in the cytosol. Methenyltetrahydrofolate Cyclohydrolase (EC 3.5.4.9), encoded by A1UC_RS22125 and A1UC_RS22125.
- 10-Formyltetrahydrofolate + ATP + 4 L-glutamate -> 10-formyltetrahydrofolate-[Glu](5) + ADP + 3 H2O + H+ + phosphate in the cytosol. Folylpolyglutamate Synthetase (10Fthf) (EC 6.3.2.17), encoded by A1UC_RS15495 and A1UC_RS15495.
- 10-Formyltetrahydrofolate + H2O -> Formate + H+ + 5,6,7,8-Tetrahydrofolate in the cytosol. formyltetrahydrofolate deformylase (EC 3.5.1.10), encoded by WP_000555849.1 or A1UC_RS18055.
- N2-Formyl-N1-(5-phospho-D-ribosyl)glycinamide + 2 H+ + 5,6,7,8-Tetrahydrofolate <-> N1-(5-Phospho-D-ribosyl)glycinamide + H2O + 5,10-Methenyltetrahydrofolate in the cytosol. rxn03005, encoded by WP_001028626.1 or A1UC_RS14670.
- 2-Amino-4-hydroxy-6-hydroxymethyl-7,8-dihydropteridine diphosphate + 4-Aminobenzoate -> Dihydropteroate + Diphosphate in the cytosol. dihydropteroate synthase (EC 2.5.1.15), encoded by 1182677.3.4071.peg.
- 7,8-dihydroneopterin 3-triphosphate(4-) + 3 H2O -> Dihydroneopterin + 2 H+ + 3 phosphate in the cytosol. alkaline phosphatase (Dihydroneopterin) (EC 3.1.3.1), encoded by WP_000814389.1 or A1UC_RS22890.
- Dihydroneopterin -> 2-Amino-4-hydroxy-6-hydroxymethyl-7,8-dihydropteridine + glycolaldehyde in the cytosol. dihydroneopterin aldolase (EC 4.1.2.25), encoded by 1182677.3.3945_7.peg.
- 2-Amino-4-hydroxy-6-hydroxymethyl-7,8-dihydropteridine + ATP -> 2-Amino-4-hydroxy-6-hydroxymethyl-7,8-dihydropteridine diphosphate + AMP + H+ in the cytosol. 2-amino-4-hydroxy-6-hydroxymethyldihydropteridine diphosphokinase (EC 2.7.6.3), encoded by 1182677.3.290.peg.
- meso-2,6-Diaminoheptanedioate + H2O + NADP+ <-> H+ + L-2-Amino-6-oxopimelate + NADPH + Ammonium in the cytosol. Meso-diaminopimelate D-dehydrogenase (EC 1.4.1.16), encoded by 1182677.3.3576.peg.
- 7,8-dihydroneopterin 3-triphosphate(4-) + H2O -> Dihydroneopterin monophosphate + H+ + Diphosphate in the cytosol. Dihydroneopterin triphosphate pyrophosphatase (EC 3.6.1.-), no gene assigned.
- Dihydroneopterin monophosphate + H2O -> Dihydroneopterin + phosphate in the cytosol. Dihydroneopterin monophosphate dephosphorylase (EC 3.6.1.-), no gene assigned.
- 5-formyltetrahydrofolate(2-) + ATP -> ADP + 5,10-Methenyltetrahydrofolate + phosphate in the cytosol. 5-Formethyltetrahydrofolate Cyclo-Ligase (EC 6.3.3.2), encoded by WP_016240916.1 or A1UC_RS12745.
- GTP + H2O -> Formamidopyrimidine nucleoside triphosphate in the cytosol. GTP 7, 8-8, 9-Dihydrolase (EC 3.5.4.16), encoded by A1UC_RS16330 or (A1UC_RS08345 or WP_001572095.1).
- Formamidopyrimidine nucleoside triphosphate + H2O -> 2,5-Diaminopyrimidine nucleoside triphosphate + Formate + H+ in the cytosol. Formamidopyrimidine Nucleoside Triphosphate 7, 8-8, 9-Dihydrolase (EC 3.5.4.16), encoded by A1UC_RS16330 or (WP_001572095.1 or A1UC_RS08345).
- 2,5-Diaminopyrimidine nucleoside triphosphate -> 2,5-Diamino-6-(5-triphosphoryl-3,4-trihydroxy-2-oxopentyl)- amino-4-oxopyrimidine in the cytosol. GTP 7, 8-8, 9-Dihydrolase (EC 3.5.4.16), encoded by A1UC_RS16330 or (WP_001572095.1 or A1UC_RS08345).
- 7,8-dihydroneopterin 3-triphosphate(4-) + H2O -> 2,5-Diamino-6-(5-triphosphoryl-3,4-trihydroxy-2-oxopentyl)- amino-4-oxopyrimidine in the cytosol. 2-Amino-4-Hydroxy-6- (Erythro-1, 2, 3-Trihydroxypropyl) Dihydropteridine Triphosphate 7, 8-8, 9-Dihydrolase (EC 3.5.4.16), encoded by A1UC_RS16330 or (WP_001572095.1 or A1UC_RS08345).

Genes: A1UC_RS10395, WP_000004454.1, 1182677.3.2625.peg, 1182677.3.2037_22.peg, 1182677.3.4243_21.peg, WP_000814389.1, A1UC_RS22890, 1182677.3.3576.peg, A1UC_RS03210, WP_000624375.1, A1UC_RS24500, 1182677.3.183_12.peg, 1182677.3.3052_11_19.peg, 1182677.3.3945_7.peg, WP_000764731.1, A1UC_RS10950, WP_000445216.1, 1182677.3.4071.peg, WP_001028626.1, A1UC_RS14670, A1UC_RS15495, WP_016240916.1, A1UC_RS12745, WP_000555849.1, A1UC_RS18055, 1182677.3.290.peg, A1UC_RS06925, WP_000007512.1, A1UC_RS22125, A1UC_RS16330, A1UC_RS08345, WP_001572095.1